trehalose degradation V in Enterococcus faecalis
Subsystem of KB1 (AGStecher/OMM12-Resource), a genome-scale metabolic model of Enterococcus faecalis. It holds 9 reactions and 5 genes.

- Ribose 1-phosphate <=> ribose-5-phosphate in the cytosol. D-Ribose 1,5-phosphomutase (EC 5.4.2.7, 2.7.5.6), encoded by QQR11020_1 or QQR12688_1.
- beta-D-Glucose + ATP => H+ + ADP + beta-D-Glucose 6-phosphate in the cytosol. ATP:beta-D-glucose 6-phosphotransferase (EC 2.7.1.1, 2.7.1.2), encoded by QQR11134_1.
- Glucose-1-phosphate <=> beta-D-Glucose 6-phosphate in the cytosol. alpha-D-glucose 1,6-phosphomutase (EC 5.4.2.2, 2.7.5.1), encoded by QQR12688_1.
- alpha-D-Hexose 1-phosphate <=> alpha-D-Hexose 6-phosphate in the cytosol. alpha-D-Hexose 1-phosphate 1,6-phosphomutase (EC 5.4.2.2, 2.7.5.1), encoded by QQR12688_1.
- Phosphate + TRHL => D-Glucose + Glucose-1-phosphate in the cytosol. alpha,alpha-trehalose:phosphate alpha-D-glucosyltransferase (EC 2.4.1.231), encoded by QQR11668_1 or QQR13253_1.
- D-Glucose + ATP => H+ + ADP + D-glucose-6-phosphate in the cytosol. ATP:D-glucose 6-phosphotransferase (EC 2.7.1.1, 2.7.1.2), encoded by QQR11134_1.
- Glucose-1-phosphate <=> D-glucose-6-phosphate in the cytosol. alpha-D-Glucose 1-phosphate 1,6-phosphomutase (EC 5.4.2.2, 2.7.5.1), encoded by QQR12688_1.
- Ribose 1-phosphate <=> alpha-D-Ribose 5-phosphate in the cytosol. D-Ribose 1,5-phosphomutase (EC 5.4.2.7, 2.7.5.6), encoded by QQR11020_1 or QQR12688_1.
- ATP + ALPHA-D-GLUCOSE => H+ + ADP + 6-O-phosphonato-alpha-D-glucopyranose in the cytosol. ATP:alpha-D-glucose 6-phosphotransferase (EC 2.7.1.1, 2.7.1.2), encoded by QQR11134_1.